One subsystem of Bacteroides stercoris ATCC 43183 (cgj-tang/MAMBO_MCMC_run), a genome-scale metabolic model of Bacteroides stercoris ATCC 43183: 19 reactions and 18 genes.
The model file names no subsystems; reactions are grouped by the subsystem or pathway that their identifiers have in BiGG, VMH, KEGG or MetaCyc, so a group may be only a fragment of its pathway.

reaction | equation | compartment | EC | gene rule | PMID
alkaline phosphatase (Dihydroneopterin) | 7,8-dihydroneopterin 3'-triphosphate(4-) + 3 Water → Dihydroneopterin + 2 proton + 3 hydrogenphosphate | cytosol | 3.1.3.1 | 0000000.0.peg.2344 or 0000000.0.peg.3079 or 0000000.0.peg.3239 | -
dihydroneopterin aldolase | Dihydroneopterin → 6-hydroxymethyl dihydropterin + glycolaldehyde | cytosol | 4.1.2.25 | 449673.7.peg.2856 | -
Glycolaldehyde dehydrogenase | glycolaldehyde + Water + Nicotinamide adenine dinucleotide → glycolate + 2 proton + Nicotinamide adenine dinucleotide - reduced | cytosol | 1.2.1.21 | - | -
Meso-diaminopimelate D-dehydrogenase | meso-2,6-Diaminoheptanedioate + Water + Nicotinamide adenine dinucleotide phosphate ⇌ proton + L-2-Amino-6-oxopimelate + Nicotinamide adenine dinucleotide phosphate - reduced + Ammonium | cytosol | 1.4.1.16 | 449673.7.peg.2711 | -
dihydrofolate reductase | 7,8-Dihydrofolate + Nicotinamide adenine dinucleotide phosphate ⇌ Folate + Nicotinamide adenine dinucleotide phosphate - reduced | cytosol | 1.5.1.3 | 0000000.0.peg.2757 | -
Formiminotetrahydrofolate cyclodeaminase (EC 4.3.1.4) | 5-Formiminotetrahydrofolate + 2 proton ⇌ 5,10-Methenyltetrahydrofolate + Ammonium | cytosol | 3.2.1.18 | 0000000.0.peg.2390 | -
methenyltetrahydrofolate cyclohydrolase | Water + 5,10-Methenyltetrahydrofolate ⇌ 10-Formyltetrahydrofolate + proton | cytosol | 3.5.4.9 | 0000000.0.peg.1112 or 0000000.0.peg.529 | -
folylpolyglutamate synthetase (10fthf) | 10-Formyltetrahydrofolate + ATP + 4 L-glutamate(1-) → 10-formyltetrahydrofolate-[Glu](5) + ADP + 3 Water + proton + hydrogenphosphate | cytosol | 6.3.2.17 | 0000000.0.peg.855 | -
formyltetrahydrofolate deformylase | 10-Formyltetrahydrofolate + Water → Formate + proton + 5,6,7,8-Tetrahydrofolate | cytosol | 3.5.1.10 | 0000000.0.peg.474 | -
Formate-tetrahydrofolate ligase | ATP + Formate + 5,6,7,8-Tetrahydrofolate → 10-Formyltetrahydrofolate + ADP + hydrogenphosphate | cytosol | 6.3.2.17 | 0000000.0.peg.1112 | -
folylpolyglutamate synthetase | ATP + 4 L-glutamate(1-) + 5,6,7,8-Tetrahydrofolate → pentaglutamyl folate (THF) + ADP + 3 Water + proton + hydrogenphosphate | cytosol | 6.3.2.17 | 449673.7.peg.855 | -
TetrahydrofolateL-glutamate gamma-ligase (ADP-forming) | ATP + L-glutamate(1-) + 5,6,7,8-Tetrahydrofolate → ADP + proton + hydrogenphosphate + Tetrahydrofolyl-[Glu](2) | cytosol | 6.3.2.17 | 0000000.0.peg.855 | -
Glutamate formiminotransferase (EC 2.1.2.5) @ Glutamate formyltransferase | 5-Formiminotetrahydrofolate + L-glutamate(1-) ⇌ N-Formimidoyl-L-glutamate + proton + 5,6,7,8-Tetrahydrofolate | cytosol | 2.1.2.5 | 0000000.0.peg.2392 | -
methylenetetrahydrofolate dehydrogenase (NADP) | 5,10-Methylenetetrahydrofolate + Nicotinamide adenine dinucleotide phosphate ⇌ 5,10-Methenyltetrahydrofolate + Nicotinamide adenine dinucleotide phosphate - reduced | cytosol | 1.5.1.5 | 0000000.0.peg.529 | -
5-formethyltetrahydrofolate cyclo-ligase | 5-formyltetrahydrofolate(2-) + ATP → ADP + 5,10-Methenyltetrahydrofolate + hydrogenphosphate | cytosol | 6.3.3.2 | 0000000.0.peg.3160 | -
2-amino-4-hydroxy-6-hydroxymethyldihydropteridine diphosphokinase | 2-Amino-4-hydroxy-6-hydroxymethyl-7,8-dihydropteridine + ATP → 2-Amino-4-hydroxy-6-hydroxymethyl-7,8-dihydropteridine diphosphate + AMP + proton | cytosol | 2.7.6.3 | 0000000.0.peg.1150 or 0000000.0.peg.2037 | -
dihydropteroate synthase | 2-Amino-4-hydroxy-6-hydroxymethyl-7,8-dihydropteridine diphosphate + 4-Aminobenzoate → Dihydropteroate + Diphosphate | cytosol | 2.5.1.15 | 0000000.0.peg.2315 | -
methylenetetrahydrofolate reductase NADPH2 | 5-Methyltetrahydrofolate + Nicotinamide adenine dinucleotide phosphate ⇌ 2 proton + 5,10-Methylenetetrahydrofolate + Nicotinamide adenine dinucleotide phosphate - reduced | cytosol | 1.5.1.20 | 0000000.0.peg.322 | -
5-methyltetrahydrofolate:NAD+ oxidoreductase One carbon pool by folate / Methane metabolism EC:1.5.1.20 | 5-Methyltetrahydrofolate + Nicotinamide adenine dinucleotide ⇌ 2 proton + 5,10-Methylenetetrahydrofolate + Nicotinamide adenine dinucleotide - reduced | cytosol | 1.5.1.20 | 0000000.0.peg.322 | -

Genes: 0000000.0.peg.2344, 0000000.0.peg.3079, 0000000.0.peg.3239, 449673.7.peg.2711, 0000000.0.peg.2757, 449673.7.peg.2856, 0000000.0.peg.2315, 0000000.0.peg.2390, 449673.7.peg.855, 0000000.0.peg.855, 0000000.0.peg.3160, 0000000.0.peg.474, 0000000.0.peg.1112, 0000000.0.peg.2392, 0000000.0.peg.1150, 0000000.0.peg.2037, 0000000.0.peg.322, 0000000.0.peg.529

Subsystem: Folate Metabolism